One subsystem of Path2Models BMID000000142531, a genome-scale metabolic model of Alteromonas macleodii (strain English Channel 673): 8 reactions and 8 genes.
The model assigns no subsystems; reactions are grouped by the KEGG pathway of their KEGG reaction, so a group may be only a fragment of its pathway. Arrows are two-way because the pipeline did not curate directions.

1. Hydrogen selenide:NADP+ oxidoreductase, EC 1.8.1.2, 1.8.1.9
   2 H(+) + 3 H2O + 3 NADP(+) + hydrogen selenide <=> 5 H(+) + selenous acid + 3 NADPH  (intracellular)
   Genes: AMEC673_08605
   KEGG R03596

2. L-selenocysteine selenide-lyase (L-alanine-forming), EC 4.4.1.16
   H(+) + L-alanine zwitterion + an oxidized electron acceptor + hydrogen selenide <=> AH2 + L-selenocysteine zwitterion  (intracellular)
   Genes: AMEC673_13175
   KEGG R03599

3. ATP:selenate adenylyltransferase, EC 2.7.7.4
   2 H(+) + selenic acid + ATP <=> 2 H(+) + diphosphate(3-) + adenosine 5'-phosphoselenate  (intracellular)
   Genes: AMEC673_05795 or AMEC673_05810
   KEGG R04929

4. Selenomethionine:tRNAMet ligase (AMP-forming), EC 6.1.1.10
   diphosphate(3-) + AMP + Sem-tRNA(Met) <=> L-selenomethionine + ATP + tRNA(Met)  (intracellular)
   Genes: AMEC673_11835
   KEGG R04773

5. 5-methyltetrahydropteroyltri-L-glutamate:L-selenohomocysteine Se-methyltransferase, EC 2.1.1.13, 2.1.1.14
   5 H(+) + L-selenomethionine + tetrahydropteroyltri-L-glutamate(4-) <=> 5 H(+) + selenohomocysteine + 5-methyltetrahydropteroyltri-L-glutamate(4-)  (intracellular)
   Genes: AMEC673_05080 or AMEC673_11215
   KEGG R09365

6. Selenocystathionine L-homocysteine-lyase (deaminating), EC 4.4.1.8
   2 H(+) + NH4(+) + pyruvate + selenohomocysteine <=> 2 H(+) + L-selenocystathionine + H2O  (intracellular)
   Genes: AMEC673_15305
   KEGG R04941

7. Se-methyl-L-selenocysteine methaneselenol-lyase (deaminating; pyruvate-forming), EC 4.4.1.16
   H2O + Se-methyl-L-selenocysteine zwitterion <=> NH4(+) + pyruvate + methylselenol  (intracellular)
   Genes: AMEC673_13175
   KEGG R09366

8. methaneselenol:NADP+ oxidoreductase, EC 1.8.1.9
   2 H2O + 2 NADP(+) + methylselenol <=> 2 H(+) + Methylselenic acid + 2 NADPH  (intracellular)
   Genes: AMEC673_08605
   KEGG R09372

Subsystem: Selenocompound metabolism